Reactions with no subsystem in Ehrlichia ruminantium str. Welgevonden (part 2 of 2)
Subsystem of KBase model GCF_000026005.1, a genome-scale metabolic model of Ehrlichia ruminantium str. Welgevonden. It holds 184 reactions and 129 genes.

87. 15-methyl-3-hydroxy-hexa-decanoyl-ACP hydro-lyase (rxn05406_c0), EC 4.2.1.0
   15-methyl-3-hydroxy-hexa-decanoyl-ACP → H2O + 15-methyl-trans-hexa-dec-2-enoyl-ACP  (cytosol)

88. 15-methyl-trans-hexa-dec-2-enoyl-ACP:NAD+ oxidoreductase (A-specific) (rxn05444_c0), EC 1.3.1.0
   NADH + H+ + 15-methyl-trans-hexa-dec-2-enoyl-ACP → NAD + 15-methyl-hexa-decanoyl-ACP  (cytosol)
   Genes: fabI [ERUM_RS01575]

89. 4-methyl-3-oxo-pentanoyl-ACP:NADP+ oxidoreductase (rxn05410_c0), EC 1.1.1.0
   NADPH + H+ + 4-methyl-3-oxo-pentanoyl-ACP ⇌ NADP + 4-methyl-3-hydroxy-pentanoyl-ACP  (cytosol)
   Genes: fabG [ERUM_RS02100]

90. 4-methyl-3-oxo-hexanoyl-ACP:NADP+ oxidoreductase (rxn05360_c0), EC 1.1.1.0
   NADPH + H+ + 4-methyl-3-oxo-hexanoyl-ACP ⇌ NADP + 4-methyl-3-hydroxy-hexanoyl-ACP  (cytosol)
   Genes: fabG [ERUM_RS02100]

91. 4-methyl-3-hydroxy-hexanoyl-ACP hydro-lyase (rxn05361_c0), EC 4.2.1.0
   4-methyl-3-hydroxy-hexanoyl-ACP → H2O + 4-methyl-trans-hex-2-enoyl-ACP  (cytosol)

92. 4-methyl-trans-hex-2-enoyl-ACP:NAD+ oxidoreductase (A-specific) (rxn05433_c0), EC 1.3.1.0
   NADH + H+ + 4-methyl-trans-hex-2-enoyl-ACP → NAD + 4-methyl-hexanoyl-ACP  (cytosol)
   Genes: fabI [ERUM_RS01575]

93. 4-methyl-hexanoyl-ACP:malonyl-[acyl-carrier-protein] C-acyltransferase (decarboxylating) (rxn05363_c0), EC 2.3.1.0
   Malonyl-acyl-carrierprotein- + 4-methyl-hexanoyl-ACP → CO2 + ACP + 6-methyl-3-oxo-octanoyl-ACP  (cytosol)
   Genes: ERUM_RS03115 and fabF [ERUM_RS01195]

94. 6-methyl-3-oxo-octanoyl-ACP:NADP+ oxidoreductase (rxn05364_c0), EC 1.1.1.0
   NADPH + H+ + 6-methyl-3-oxo-octanoyl-ACP ⇌ NADP + 6-methyl-3-hydroxy-octanoyl-ACP  (cytosol)
   Genes: fabG [ERUM_RS02100]

95. 6-methyl-3-hydroxy-octanoyl-ACP hydro-lyase (rxn05365_c0), EC 4.2.1.0
   6-methyl-3-hydroxy-octanoyl-ACP → H2O + 6-methyl-trans-oct-2-enoyl-ACP  (cytosol)

96. 6-methyl-trans-oct-2-enoyl-ACP:NAD+ oxidoreductase (A-specific) (rxn05434_c0), EC 1.3.1.0
   NADH + H+ + 6-methyl-trans-oct-2-enoyl-ACP → NAD + 6-methyl-octanoyl-ACP  (cytosol)
   Genes: fabI [ERUM_RS01575]

97. 6-methyl-octanoyl-ACP:malonyl-[acyl-carrier-protein] C-acyltransferase (decarboxylating) (rxn05367_c0), EC 2.3.1.0
   Malonyl-acyl-carrierprotein- + 6-methyl-octanoyl-ACP → CO2 + ACP + 8-methyl-3-oxo-decanoyl-ACP  (cytosol)
   Genes: ERUM_RS03115 and fabF [ERUM_RS01195]

98. 8-methyl-3-oxo-decanoyl-ACP:NADP+ oxidoreductase (rxn05368_c0), EC 1.1.1.0
   NADPH + H+ + 8-methyl-3-oxo-decanoyl-ACP ⇌ NADP + 8-methyl-3-hydroxy-decanoyl-ACP  (cytosol)
   Genes: fabG [ERUM_RS02100]

99. 8-methyl-3-hydroxy-decanoyl-ACP hydro-lyase (rxn05369_c0), EC 4.2.1.0
   8-methyl-3-hydroxy-decanoyl-ACP → H2O + 8-methyl-trans-dec-2-enoyl-ACP  (cytosol)

100. 8-methyl-trans-dec-2-enoyl-ACP:NAD+ oxidoreductase (A-specific) (rxn05435_c0), EC 1.3.1.0
   NADH + H+ + 8-methyl-trans-dec-2-enoyl-ACP → NAD + 8-methyl-decanoyl-ACP  (cytosol)
   Genes: fabI [ERUM_RS01575]

101. 8-methyl-decanoyl-ACP:malonyl-[acyl-carrier-protein] C-acyltransferase (decarboxylating) (rxn05371_c0), EC 2.3.1.0
   Malonyl-acyl-carrierprotein- + 8-methyl-decanoyl-ACP → CO2 + ACP + 10-methyl-3-oxo-dodecanoyl-ACP  (cytosol)
   Genes: ERUM_RS03115 and fabF [ERUM_RS01195]

102. 10-methyl-3-oxo-dodecanoyl-ACP:NADP+ oxidoreductase (rxn05372_c0), EC 1.1.1.0
   NADPH + H+ + 10-methyl-3-oxo-dodecanoyl-ACP ⇌ NADP + 10-methyl-3-hydroxy-dodecanoyl-ACP  (cytosol)
   Genes: fabG [ERUM_RS02100]

103. 10-methyl-3-hydroxy-dodecanoyl-ACP hydro-lyase (rxn05373_c0), EC 4.2.1.0
   10-methyl-3-hydroxy-dodecanoyl-ACP → H2O + 10-methyl-trans-dodec-2-enoyl-ACP  (cytosol)

104. 10-methyl-trans-dodec-2-enoyl-ACP:NAD+ oxidoreductase (A-specific) (rxn05436_c0), EC 1.3.1.0
   NADH + H+ + 10-methyl-trans-dodec-2-enoyl-ACP → NAD + 10-methyl-dodecanoyl-ACP  (cytosol)
   Genes: fabI [ERUM_RS01575]

105. 10-methyl-dodecanoyl-ACP:malonyl-[acyl-carrier-protein] C-acyltransferase (decarboxylating) (rxn05375_c0), EC 2.3.1.0
   Malonyl-acyl-carrierprotein- + 10-methyl-dodecanoyl-ACP → CO2 + ACP + 12-methyl-3-oxo-tetra-decanoyl-ACP  (cytosol)
   Genes: ERUM_RS03115 and fabF [ERUM_RS01195]

106. 12-methyl-3-oxo-tetra-decanoyl-ACP:NADP+ oxidoreductase (rxn05376_c0), EC 1.1.1.0
   NADPH + H+ + 12-methyl-3-oxo-tetra-decanoyl-ACP ⇌ NADP + 12-methyl-3-hydroxy-tetra-decanoyl-ACP  (cytosol)
   Genes: fabG [ERUM_RS02100]

107. 12-methyl-3-hydroxy-tetra-decanoyl-ACP hydro-lyase (rxn05377_c0), EC 4.2.1.0
   12-methyl-3-hydroxy-tetra-decanoyl-ACP → H2O + 12-methyl-trans-tetra-dec-2-enoyl-ACP  (cytosol)

108. 12-methyl-trans-tetra-dec-2-enoyl-ACP:NAD+ oxidoreductase (A-specific) (rxn05437_c0), EC 1.3.1.0
   NADH + H+ + 12-methyl-trans-tetra-dec-2-enoyl-ACP → NAD + 12-methyl-tetra-decanoyl-ACP  (cytosol)
   Genes: fabI [ERUM_RS01575]

109. 12-methyl-tetra-decanoyl-ACP:malonyl-[acyl-carrier-protein] C-acyltransferase (decarboxylating) (rxn05379_c0), EC 2.3.1.0
   Malonyl-acyl-carrierprotein- + 12-methyl-tetra-decanoyl-ACP → CO2 + ACP + 14-methyl-3-oxo-hexa-decanoyl-ACP  (cytosol)
   Genes: ERUM_RS03115 and fabF [ERUM_RS01195]

110. 14-methyl-3-oxo-hexa-decanoyl-ACP:NADP+ oxidoreductase (rxn05380_c0), EC 1.1.1.0
   NADPH + H+ + 14-methyl-3-oxo-hexa-decanoyl-ACP ⇌ NADP + 14-methyl-3-hydroxy-hexa-decanoyl-ACP  (cytosol)
   Genes: fabG [ERUM_RS02100]

111. 14-methyl-3-hydroxy-hexa-decanoyl-ACP hydro-lyase (rxn05381_c0), EC 4.2.1.0
   14-methyl-3-hydroxy-hexa-decanoyl-ACP → H2O + 14-methyl-trans-hexa-dec-2-enoyl-ACP  (cytosol)

112. 14-methyl-trans-hexa-dec-2-enoyl-ACP:NAD+ oxidoreductase (A-specific) (rxn05438_c0), EC 1.3.1.0
   NADH + H+ + 14-methyl-trans-hexa-dec-2-enoyl-ACP → NAD + 14-methyl-hexa-decanoyl-ACP  (cytosol)
   Genes: fabI [ERUM_RS01575]

113. DNA replication (rxn13783_c0)
   → DNA replication  (cytosol)
   Genes: ERUM_RS01615 and ligA [ERUM_RS03755] and priA [ERUM_RS02920] and ssb [ERUM_RS01555] and dnaA [ERUM_RS01580] and dnaN [ERUM_RS04260] and dnaG [ERUM_RS01800] and dnaE [ERUM_RS01025] and ERUM_RS01315 and dnaX [ERUM_RS00020] and gyrA [ERUM_RS01330] and holA [ERUM_RS00495] and gyrB [ERUM_RS02335] and topA [ERUM_RS01845]

114. aminopeptidase (rxn12637_c0), EC 3.4.13.18
   H2O + gly-asp-L ⇌ Glycine + L-Aspartate  (cytosol)
   Genes: (ERUM_RS04410 and map [ERUM_RS04405]) or ERUM_RS03460

115. Gly-Phe aminopeptidase (rxn12846_c0), EC 3.4.11.2
   H2O + Gly-Phe ⇌ Glycine + L-Phenylalanine  (cytosol)
   Genes: (ERUM_RS04410 and map [ERUM_RS04405]) or ERUM_RS03460

116. aminopeptidase (rxn12641_c0), EC 3.4.13.18
   H2O + L-alanylglycine ⇌ Glycine + L-Alanine  (cytosol)
   Genes: (ERUM_RS04410 and map [ERUM_RS04405]) or ERUM_RS03460

117. Gly-Try aminopeptidase (rxn12847_c0), EC 3.4.11.2
   H2O + Gly-Tyr ⇌ Glycine + L-Tyrosine  (cytosol)
   Genes: (ERUM_RS04410 and map [ERUM_RS04405]) or ERUM_RS03460

118. aminopeptidase (rxn12646_c0), EC 3.4.13.18
   H2O + Gly-Gln ⇌ Glycine + L-Glutamine  (cytosol)
   Genes: (ERUM_RS04410 and map [ERUM_RS04405]) or ERUM_RS03460

119. Gly-Cys aminopeptidase (rxn12844_c0), EC 3.4.11.2
   H2O + Gly-Cys ⇌ Glycine + L-Cysteine  (cytosol)
   Genes: (ERUM_RS04410 and map [ERUM_RS04405]) or ERUM_RS03460

120. methionyl aminopeptidase (rxn12634_c0)
   H2O + gly-glu-L ⇌ L-Glutamate + Glycine  (cytosol)
   Genes: (ERUM_RS04410 and map [ERUM_RS04405]) or ERUM_RS03460

121. 10-Formyltetrahydrofolate:L-glutamate ligase (ADP-forming) (rxn01210_c0), EC 6.3.2.12, 6.3.2.17
   ATP + L-Glutamate + 10-Formyltetrahydrofolate → ADP + Phosphate + H+ + 10-Formyl-THF-L-glutamate  (cytosol)
   Genes: ERUM_RS02005
   KEGG R01654

122. methionyl aminopeptidase (rxn12640_c0)
   H2O + ala-L-glu-L ⇌ L-Glutamate + L-Alanine  (cytosol)
   Genes: (ERUM_RS04410 and map [ERUM_RS04405]) or ERUM_RS03460

123. 4-Hydroxy-L-glutamate:2-oxoglutarate aminotransferase (rxn02339_c0), EC 2.6.1.23
   2-Oxoglutarate + 4-Hydroxy-L-glutamate ⇌ L-Glutamate + 4-Hydroxy-2-oxoglutarate  (cytosol)
   Genes: ERUM_RS01900
   KEGG R03266

124. methionyl aminopeptidase (rxn12644_c0)
   H2O + ala-L-Thr-L ⇌ L-Alanine + L-Threonine  (cytosol)
   Genes: (ERUM_RS04410 and map [ERUM_RS04405]) or ERUM_RS03460

125. aminopeptidase (rxn12639_c0), EC 3.4.13.18
   H2O + Ala-Gln ⇌ L-Alanine + L-Glutamine  (cytosol)
   Genes: (ERUM_RS04410 and map [ERUM_RS04405]) or ERUM_RS03460

126. aminopeptidase (rxn12633_c0), EC 3.4.13.18
   H2O + ala-L-asp-L ⇌ L-Alanine + L-Aspartate  (cytosol)
   Genes: (ERUM_RS04410 and map [ERUM_RS04405]) or ERUM_RS03460

127. aminopeptidase (rxn12642_c0), EC 3.4.13.18
   H2O + Ala-His ⇌ L-Alanine + L-Histidine  (cytosol)
   Genes: (ERUM_RS04410 and map [ERUM_RS04405]) or ERUM_RS03460

128. methionyl aminopeptidase (rxn12636_c0)
   H2O + H+ + met-L-ala-L ⇌ L-Alanine + L-Methionine  (cytosol)
   Genes: (ERUM_RS04410 and map [ERUM_RS04405]) or ERUM_RS03460

129. aminopeptidase (rxn12635_c0), EC 3.4.13.18
   H2O + Gly-Met ⇌ Glycine + L-Methionine  (cytosol)
   Genes: (ERUM_RS04410 and map [ERUM_RS04405]) or ERUM_RS03460

130. Gly-Leu aminopeptidase (rxn12845_c0), EC 3.4.11.2
   H2O + Gly-Leu ⇌ Glycine + L-Leucine  (cytosol)
   Genes: (ERUM_RS04410 and map [ERUM_RS04405]) or ERUM_RS03460

131. methionyl aminopeptidase (rxn12645_c0)
   H2O + gly-asn-L ⇌ Glycine + L-Asparagine  (cytosol)
   Genes: (ERUM_RS04410 and map [ERUM_RS04405]) or ERUM_RS03460

132. Threonine dehydrogenase (rxn13143_c0)
   NADH + Acetate + Glycine + 2 H+ → H2O + NAD + L-Threonine  (cytosol)

133. para-aminobenzoate synthetase component II (rxn11258_c0)
   L-Glutamine + Chorismate → Pyruvate + L-Glutamate + H+ + ABEE  (cytosol)

134. 2-Acetolactate pyruvate-lyase (carboxylating) (rxn02185_c0), EC 2.2.1.6
   Pyruvate + 2-Hydroxyethyl-ThPP → TPP + ALCTT  (cytosol)
   KEGG R03050

135. NAD kinase (dTTP) (rxn10060_c0), EC 2.7.1.23
   NAD + TTP ⇌ NADP + H+ + dTDP  (cytosol)
   Genes: ERUM_RS04040

136. methionyl aminopeptidase (rxn12638_c0)
   H2O + gly-pro-L → Glycine + L-Proline  (cytosol)
   Genes: (ERUM_RS04410 and map [ERUM_RS04405]) or ERUM_RS03460

137. NCAIR synthetase and NCAIR mutase (rxn05229_c0)
   ATP + H2CO3 + AIR → ADP + Phosphate + H+ + 5'-Phosphoribosyl-4-carboxy-5-aminoimidazole  (cytosol)
   Genes: purE [ERUM_RS00595] and ERUM_RS04290

138. 14-methyl-trans-pentadec-2-enoyl-ACP:NAD+ oxidoreductase (A-specific) (rxn05450_c0), EC 1.3.1.0
   NADH + H+ + 14-methyl-trans-pentadec-2-enoyl-ACP → NAD + 14-methyl-pentadecanoyl-ACP  (cytosol)
   Genes: fabI [ERUM_RS01575]

139. 4-amino-5-hydroxymethyl-2-methylpyrimidine synthetase (rxn09997_c0)
   H2O + AIR ⇌ 0.5 O2 + Phosphate + H+ + Glycolaldehyde + Toxopyrimidine  (cytosol)
   Genes: thiC [ERUM_RS01630]

140. Acetyl-CoA:carbon-dioxide ligase (ADP-forming) (rxn06673_c0), EC 6.4.1.2
   Acetyl-CoA + Carboxybiotin-carboxyl-carrier protein → Malonyl-CoA + Holo-[carboxylase]  (cytosol)
   Genes: ERUM_RS02445
   KEGG R04386

141. 10-methyl-trans-undec-2-enoyl-ACP:NAD+ oxidoreductase (A-specific) (rxn05448_c0), EC 1.3.1.0
   NADH + H+ + 10-methyl-trans-undec-2-enoyl-ACP → NAD + 10-methyl-undecanoyl-ACP  (cytosol)
   Genes: fabI [ERUM_RS01575]

142. 10-methyl-undecanoyl-ACP:malonyl-[acyl-carrier-protein] C-acyltransferase (decarboxylating) (rxn05425_c0), EC 2.3.1.0
   Malonyl-acyl-carrierprotein- + 10-methyl-undecanoyl-ACP → CO2 + ACP + 12-methyl-3-oxo-tridecanoyl-ACP  (cytosol)
   Genes: ERUM_RS03115 and fabF [ERUM_RS01195]

143. 12-methyl-3-oxo-tridecanoyl-ACP:NADP+ oxidoreductase (rxn05426_c0), EC 1.1.1.0
   NADPH + H+ + 12-methyl-3-oxo-tridecanoyl-ACP ⇌ NADP + 12-methyl-3-hydroxy-tridecanoyl-ACP  (cytosol)
   Genes: fabG [ERUM_RS02100]

144. 6-methyl-trans-hept-2-enoyl-ACP:NAD+ oxidoreductase (A-specific) (rxn05446_c0), EC 1.3.1.0
   NADH + H+ + 6-methyl-trans-hept-2-enoyl-ACP → NAD + 6-methyl-heptanoyl-ACP  (cytosol)
   Genes: fabI [ERUM_RS01575]

145. 6-methyl-heptanoyl-ACP:malonyl-[acyl-carrier-protein] C-acyltransferase (decarboxylating) (rxn05417_c0), EC 2.3.1.0
   Malonyl-acyl-carrierprotein- + 6-methyl-heptanoyl-ACP → CO2 + ACP + 8-methyl-3-oxo-nonanoyl-ACP  (cytosol)
   Genes: ERUM_RS03115 and fabF [ERUM_RS01195]

146. 8-methyl-3-oxo-nonanoyl-ACP:NADP+ oxidoreductase (rxn05418_c0), EC 1.1.1.0
   NADPH + H+ + 8-methyl-3-oxo-nonanoyl-ACP ⇌ NADP + 8-methyl-3-hydroxy-nonanoyl-ACP  (cytosol)
   Genes: fabG [ERUM_RS02100]

147. guanylate kinase (GMP:dATP) (rxn09562_c0)
   H+ + dATP + GMP ⇌ GDP + dADP  (cytosol)
   Genes: gmk [ERUM_RS03650]

148. RNA transcription (rxn13784_c0)
   → RNA transcription  (cytosol)
   Genes: rpoB [ERUM_RS00940] and rpoC [ERUM_RS00945] and trmD [ERUM_RS04770] and rpoD [ERUM_RS01805] and rnpA [ERUM_RS03155] and rnc [ERUM_RS04355] and ERUM_RS04620 and ERUM_RS03180 and nusA [ERUM_RS02575]

149. Ferrocytochrome-c:oxygen oxidoreductase (rxn00058_c0), EC 1.7.2.1, 1.9.3.1
   O2 + 4 H+ + 4 Cytochrome c2+ ⇌ 2 H2O + 4 Cytochrome c3+  (cytosol)
   Genes: coxB [ERUM_RS04185] or ctaD [ERUM_RS04190] or ERUM_RS00090
   KEGG R00081

150. aminopeptidase (rxn12643_c0), EC 3.4.13.18
   H2O + Ala-Leu → L-Alanine + L-Leucine  (cytosol)
   Genes: (ERUM_RS04410 and map [ERUM_RS04405]) or ERUM_RS03460

151. 2-octaprenyl-6-methoxyphenol hydroxylase (rxn12224_c0)
   O2 + 2-Octaprenyl-6-methoxyphenol → H2O + 2-Octaprenyl-6-methoxy-1,4-benzoquinone  (cytosol)
   Genes: ERUM_RS00045

152. Protein biosynthesis (rxn13782_c0)
   → Protein biosynthesis  (cytosol)
   Genes: argS [ERUM_RS02685] and rpsB [ERUM_RS02780] and rpsQ [ERUM_RS03250] and gatA [ERUM_RS02000] and trpS [ERUM_RS00630] and rpsT [ERUM_RS00265] and rplE [ERUM_RS03235] and rpsJ [ERUM_RS03300] and rpsC [ERUM_RS03265] and rpsD [ERUM_RS01075] and ileS [ERUM_RS02665] and rpsH [ERUM_RS03225] and rplV [ERUM_RS03270] and rpsK [ERUM_RS03185] and rpmA [ERUM_RS02640] and rplC [ERUM_RS03295] and rplP [ERUM_RS03260] and hisS [ERUM_RS03790] and rpsP [ERUM_RS00730] and tilS [ERUM_RS04555] and gltX [ERUM_RS02365] and rplJ [ERUM_RS00930] and ERUM_RS03215 and rpsN [ERUM_RS03230] and rplL [ERUM_RS00935] and alaS [ERUM_RS00815] and rpmG [ERUM_RS01215] and pheT [ERUM_RS03170] and rplS [ERUM_RS04775] and ERUM_RS00435 and rpsF [ERUM_RS03720] and glyS [ERUM_RS00065] and rpsR [ERUM_RS03715] and rplN [ERUM_RS03245] and ERUM_RS03285 and fmt [ERUM_RS01135] and rplU [ERUM_RS02645] and rplX [ERUM_RS03240] and pheS [ERUM_RS00745] and rplM [ERUM_RS04225] and rpsU [ERUM_RS00830] and rpsL [ERUM_RS00885] and gatB [ERUM_RS01565] and tyrS [ERUM_RS00345] and rplA [ERUM_RS00925] and rplO [ERUM_RS03205] and rplQ [ERUM_RS03175] and rpmF [ERUM_RS03125] and rplI [ERUM_RS03710] and metG [ERUM_RS04175] and rpsO [ERUM_RS01925] and rpmB [ERUM_RS02915] and rplT [ERUM_RS00750] and ERUM_RS00060 and cysS [ERUM_RS01770] and gatC [ERUM_RS04275] and rpmI [ERUM_RS00755] and thrS [ERUM_RS04785] and leuS [ERUM_RS01650] and rpsE [ERUM_RS03210] and rplF [ERUM_RS03220] and rplB [ERUM_RS03280] and ERUM_RS00440 and rpsG [ERUM_RS00890] and serS [ERUM_RS02490] and rpsI [ERUM_RS04230] and ERUM_RS00445 and rpmE [ERUM_RS04035] and rpmC [ERUM_RS03255] and rpsS [ERUM_RS03275] and ykgO [ERUM_RS02160] and rplD [ERUM_RS03290] and rpsM [ERUM_RS03190] and aspS [ERUM_RS03605]

153. 3-Oxooctodecanoyl-ACP:malonyl-[acyl-carrier-protein] C-acyltransferase (decarboxylating) (rxn05460_c0), EC 2.3.1.0
   hexadecanoyl-acp + Malonyl-acyl-carrierprotein- → CO2 + ACP + 3-Oxooctodecanoyl-ACP  (cytosol)
   Genes: ERUM_RS03115 and fabF [ERUM_RS01195]

154. 3-Hydroxyoctodecanoyl-ACP:NADP+ oxidoreductase (rxn05461_c0), EC 1.1.1.0
   NADPH + H+ + 3-Oxooctodecanoyl-ACP ⇌ NADP + 3-Hydroxyoctodecanoyl-ACP  (cytosol)
   Genes: fabG [ERUM_RS02100]

155. rxn04132 (rxn04132_c0)
   H2O + 5-Hydroxyisourate → CO2 + H+ + (R)-Allantoin  (cytosol)
   KEGG R06063

156. 4-methyl-trans-pent-2-enoyl-ACP:NAD+ oxidoreductase (A-specific) (rxn05445_c0), EC 1.3.1.0
   NADH + H+ + 4-methyl-trans-pent-2-enoyl-ACP → NAD + 4-methyl-pentanoyl-ACP  (cytosol)
   Genes: fabI [ERUM_RS01575]

157. 4-methyl-pentanoyl-ACP:malonyl-[acyl-carrier-protein] C-acyltransferase (decarboxylating) (rxn05413_c0), EC 2.3.1.0
   Malonyl-acyl-carrierprotein- + 4-methyl-pentanoyl-ACP → CO2 + ACP + 6-methyl-3-oxo-heptanoyl-ACP  (cytosol)
   Genes: ERUM_RS03115 and fabF [ERUM_RS01195]

158. 6-methyl-3-oxo-heptanoyl-ACP:NADP+ oxidoreductase (rxn05414_c0), EC 1.1.1.0
   NADPH + H+ + 6-methyl-3-oxo-heptanoyl-ACP ⇌ NADP + 6-methyl-3-hydroxy-heptanoyl-ACP  (cytosol)
   Genes: fabG [ERUM_RS02100]

159. 12-methyl-trans-tridec-2-enoyl-ACP:NAD+ oxidoreductase (A-specific) (rxn05449_c0), EC 1.3.1.0
   NADH + H+ + 12-methyl-trans-tridec-2-enoyl-ACP → NAD + 12-methyl-tridecanoyl-ACP  (cytosol)
   Genes: fabI [ERUM_RS01575]

160. 12-methyl-tridecanoyl-ACP:malonyl-[acyl-carrier-protein] C-acyltransferase (decarboxylating) (rxn05429_c0), EC 2.3.1.0
   Malonyl-acyl-carrierprotein- + 12-methyl-tridecanoyl-ACP → CO2 + ACP + 14-methyl-3-oxo-pentadecanoyl-ACP  (cytosol)
   Genes: ERUM_RS03115 and fabF [ERUM_RS01195]

161. 14-methyl-3-oxo-pentadecanoyl-ACP:NADP+ oxidoreductase (rxn05430_c0), EC 1.1.1.0
   NADPH + H+ + 14-methyl-3-oxo-pentadecanoyl-ACP ⇌ NADP + 14-methyl-3-hydroxy-pentadecanoyl-ACP  (cytosol)
   Genes: fabG [ERUM_RS02100]

162. glycerol-3-phosphate: acyl-coa acyltransferase (16:0) (rxn10202_c0), EC 2.3.1.15
   H+ + Glycerol-3-phosphate + Palmitoyl-CoA → CoA + 1-hexadecanoyl-sn-glycerol 3-phosphate  (cytosol)
   Genes: plsX [ERUM_RS03120] and plsY [ERUM_RS00080]

163. palmitoyl-1-acylglycerol-3-phosphate O-acyltransferase (rxn10211_c0), EC 2.3.1.51
   Palmitoyl-CoA + 1-hexadecanoyl-sn-glycerol 3-phosphate → CoA + 1,2-dihexadecanoyl-sn-glycerol 3-phosphate  (cytosol)
   Genes: ERUM_RS00305

164. Dihydrolipoamide:NAD+ oxidoreductase (rxn01241_c0), EC 1.8.1.4
   NAD + Dihydrolipoamide ⇌ NADH + H+ + Lipoamide  (cytosol)
   Genes: lpdA [ERUM_RS00775] or lpdA [ERUM_RS02800]
   KEGG R01698

165. 8-methyl-trans-non-2-enoyl-ACP:NAD+ oxidoreductase (A-specific) (rxn05447_c0), EC 1.3.1.0
   NADH + H+ + 8-methyl-trans-non-2-enoyl-ACP → NAD + 8-methyl-nonanoyl-ACP  (cytosol)
   Genes: fabI [ERUM_RS01575]

166. 8-methyl-nonanoyl-ACP:malonyl-[acyl-carrier-protein] C-acyltransferase (decarboxylating) (rxn05421_c0), EC 2.3.1.0
   Malonyl-acyl-carrierprotein- + 8-methyl-nonanoyl-ACP → CO2 + ACP + 10-methyl-3-oxo-undecanoyl-ACP  (cytosol)
   Genes: ERUM_RS03115 and fabF [ERUM_RS01195]

167. 10-methyl-3-oxo-undecanoyl-ACP:NADP+ oxidoreductase (rxn05422_c0), EC 1.1.1.0
   NADPH + H+ + 10-methyl-3-oxo-undecanoyl-ACP ⇌ NADP + 10-methyl-3-hydroxy-undecanoyl-ACP  (cytosol)
   Genes: fabG [ERUM_RS02100]

168. rxn04133 (rxn04133_c0)
   H2O + 5-Hydroxyisourate → CO2 + H+ + Allantoin  (cytosol)
   KEGG R06064

169. hydrogen peroxide reductase (thioredoxin) (rxn09296_c0), EC 1.11.1.-
   H2O2 + trdrd → 2 H2O + trdox  (cytosol)
   Genes: trxA [ERUM_RS04075]

170. protein-dithiol:NADP+ oxidoreductase (rxn06526_c0), EC 1.8.1.8
   NADP + Protein dithiol ⇌ NADPH + H+ + Protein disulfide  (cytosol)
   Genes: ERUM_RS04445
   KEGG R03914

171. trans-Octodec-2-enoyl-ACP:NAD+ oxidoreductase (A-specific) (rxn05464_c0), EC 1.3.1.0
   NADH + H+ + trans-Octodec-2-enoyl-ACP → NAD + Octodecanoyl-ACP  (cytosol)
   Genes: fabI [ERUM_RS01575]

172. rxn12008 (rxn12008_c0), EC 2.5.1.-
   Isopentenyldiphosphate + all-trans-Heptaprenyl diphosphate → PPi + H+ + Farnesylfarnesylgeraniol  (cytosol)
   KEGG R05611

173. stearoyl-cardiolipin synthase (rxn10336_c0)
   2 Phosphatidylglycerol dioctadecanoyl → Glycerol + Stearoylcardiolipin (B. subtilis)  (cytosol)

174. 4-hydroxy-benzyl-alcohol dehydrogenase (rxn12239_c0)
   NAD + 4-Hydroxy-benzylalcohol → NADH + H+ + p-Hydroxybenzaldehyde  (cytosol)

175. L-serine:NAD+ oxidoreductase (deaminating) (rxn00419_c0), EC 1.4.1.7
   NADH + NH3 + H+ + Hydroxypyruvate → H2O + NAD + L-Serine  (cytosol)
   KEGG R00581

176. (S)-2-methylbutanoyl-CoA:oxygen 2,3-oxidoreductase (rxn02268_c0), EC 1.3.99.2
   2 H2O + 2 Tiglyl-CoA → O2 + 2 2-Methylbutyryl-CoA  (cytosol)

177. D-glucose-6-phosphate aldose-ketose-isomerase (rxn00558_c0), EC 5.3.1.9
   D-glucose-6-phosphate → D-fructose-6-phosphate  (cytosol)
   KEGG R00771

178. Glucosamine-6-phosphate deaminase (rxn13141_c0)
   NH3 + D-fructose-6-phosphate → H2O + D-Glucosamine1-phosphate  (cytosol)

179. rxn12060 (rxn12060_c0)
   2 S-Adenosyl-homocysteine + 2 H+ + Theophylline → 2 S-Adenosyl-L-methionine + XAN  (cytosol)
   KEGG R08410

180. Spermidine synthase (rxn13085_c0)
   S-Adenosyl-L-methionine + Putrescine → CO2 + 5-Methylthioadenosine + Spermidine  (cytosol)

181. S-Adenosyl-L-methionine hydrolase (rxn00125_c0), EC 3.3.1.2
   H+ + 5-Methylthioadenosine + L-Homoserine → H2O + S-Adenosyl-L-methionine  (cytosol)
   KEGG R00175

182. Adenosine 3',5'-bisphosphate 3'-phosphohydrolase (rxn00137_c0), EC 3.1.3.7
   H2O + Adenosine 3-5-bisphosphate → Phosphate + AMP  (cytosol)
   KEGG R00188

183. 5-formyltetrahydrofolate cyclo-ligase (rxn13150_c0)
   2 H2O + ATP + 10-Formyltetrahydrofolate → O2 + ADP + Phosphate + H+ + 5-Methyltetrahydrofolate  (cytosol)

184. menaquinone biosynthesis protein-related (rxn04675_c0), EC 2.5.1.64, 4.1.1.71, 4.1.3.-
   2-Oxoglutarate + H+ + Isochorismate → CO2 + Pyruvate + SHCHC  (cytosol)